Phenylobacterium-zucineum (paromita98/RECONSTRUCTION-OF-GENOME-SCALE-METABOLIC-MODEL): ferulate and sinapate biosynthesis
Organism: Phenylobacterium zucineum
4 reactions and 1 gene.

1. Coniferyl aldehyde:NAD oxidoreductase, EC 1.2.1.68
   H2O + NAD + Ferulaldehyde => 2 H+ + NADH + Ferulate  (cytosol)
   Genes: NC_011144_1_1133383_1132004

2. Coniferyl aldehyde:NADP oxidoreductase, EC 1.2.1.68
   H2O + NADP + Ferulaldehyde => 2 H+ + NADPH + Ferulate  (cytosol)
   Genes: NC_011144_1_1133383_1132004

3. sinapoyl aldehyde:NAD oxidoreductase, EC 1.2.1.68
   H2O + NAD + Sinapaldehyde => 2 H+ + NADH + Sinapate  (cytosol)
   Genes: NC_011144_1_1133383_1132004

4. sinapoyl aldehyde:NADP oxidoreductase, EC 1.2.1.68
   H2O + NADP + Sinapaldehyde <=> 2 H+ + NADPH + Sinapate  (cytosol)
   Genes: NC_011144_1_1133383_1132004